One subsystem of cleanWorkspace (franciscozorrilla/Chalmers-iGEM2018), a genome-scale metabolic model of an organism or community that the file does not name: 39 reactions and 81 genes.

reaction | equation | compartment | EC | gene rule | PMID
HMR_3905 | ethanol + NAD+ → acetaldehyde + H+ + NADH | system | 1.1.1.1, 1.1.1.71 | ADHFE1 or ADH6 or ZADH2 or ADH1A or ADH7 or ADH1B or ADH5 or ADH4 or ADH1C | -
HMR_4283 | acetaldehyde + H2O + NADP+ → acetate + H+ + NADPH | system | 1.2.1.5 | ALDH3B1 or ALDH3A1 or ALDH3B2 or ALDH1A3 | -
HMR_4097 | acetate + ATP + CoA → acetyl-CoA + AMP + PPi | system | 6.2.1.1 | ACSS3 or ACSS1 or ACSS2 | -
HMR_4133 | acetate + ATP → acetyl adenylate + PPi | system | 6.2.1.1 | ACSS2 | -
HMR_4108 | acetyl adenylate + CoA → acetyl-CoA + AMP | system | 6.2.1.1 | ACSS2 | -
HMR_8357 | acetaldehyde + H2O + NAD+ → acetate + H+ + NADH | system | 1.2.1.3, 1.2.1.4, 1.2.1.5 | ALDH3A2 or ALDH2 or ALDH1B1 or ALDH9A1 or ALDH7A1 or ALDH3B1 or ALDH3A1 or ALDH3B2 or ALDH1A3 | -
HMR_3907 | ethanol + NADP+ → acetaldehyde + H+ + NADPH | system | 1.1.1.2 | AKR1A1 | -
HMR_4355 | DHAP + erythrose-4-phosphate → sedoheptulose-1,7-bisphosphate | system | 4.1.2.13 | ALDOC or ALDOB or ALDOA | -
HMR_4360 | H2O + methylglyoxal + NADP+ → H+ + NADPH + pyruvate | system | 1.2.1.49 | ZADH2 | -
HMR_4137 | CoA + NAD+ + pyruvate → acetyl-CoA + CO2 + H+ + NADH | system | 1.2.4.1, 2.3.1.12, 1.8.1.4, 1.2.1.51 | DLD or PDHX or PDHA1 or DLAT or PDHA2 or PDHB | -
HMR_4281 | H+ + NADH + pyruvate ⇌ L-lactate + NAD+ | system | 1.1.1.27 | LDHB or UEVLD or LDHC or LDHAL6A or LDHAL6B or LDHA | -
HMR_4362 | ATP + H2O + pyruvate → AMP + PEP + phosphate | system | 2.7.9.2 | - | -
HMR_4358 | ADP + PEP → ATP + pyruvate | system | 2.7.1.40 | PKM or TMEM54 or PKLR or HCN3 | -
HMR_6410 | lipoamide + pyruvate → CO2 + S-acetyldihydrolipoamide | system | 1.2.4.1 | PDHA1 or PDHA2 or PDHB | -
HMR_6412 | CoA + S-acetyldihydrolipoamide → acetyl-CoA + dihydrolipoamide | system | 2.3.1.12 | DLAT | -
HMR_4363 | 2-phospho-D-glycerate ⇌ H2O + PEP | system | 4.2.1.11 | ENO1 or ENO3 or ENO2 | -
HMR_4365 | 2-phospho-D-glycerate ⇌ 3-phospho-D-glycerate | system | 5.4.2.1, 5.4.2.4 | PGAM2 or PGAM1 or BPGM or PGAM4 | -
HMR_4368 | 1,3-bisphospho-D-glycerate + ADP ⇌ 3-phospho-D-glycerate + ATP | system | 2.7.2.3 | CRISP3 or PGK1 or MIA3 or PGK2 | -
HMR_4370 | 1,3-bisphospho-D-glycerate + H2O → 3-phospho-D-glycerate + phosphate | system | 3.6.1.7 | ACYP1 or ACYP2 | -
HMR_4371 | 1,3-bisphospho-D-glycerate → 2,3-bisphospho-D-glycerate | system | 5.4.2.1, 5.4.2.4 | PGAM2 or PGAM1 or BPGM or PGAM4 | -
HMR_4372 | 2,3-bisphospho-D-glycerate + H2O → 3-phospho-D-glycerate + phosphate | system | 3.1.3.13 | BPGM | -
HMR_4373 | 1,3-bisphospho-D-glycerate + H+ + NADH ⇌ GAP + NAD+ + phosphate | system | 1.2.1.12 | GAPDHS or GAPDH or ENSG00000178596 | -
HMR_4375 | DHAP + GAP ⇌ fructose-1,6-bisphosphate | system | 4.1.2.13 | ALDOC or ALDOB or ALDOA | -
HMR_4377 | fructose-1,6-bisphosphate + H2O → fructose-6-phosphate + phosphate | system | 3.1.3.11 | FBP2 or FBP1 | -
HMR_4379 | ATP + fructose-6-phosphate → ADP + fructose-1,6-bisphosphate | system | 2.7.1.11 | PFKP or PFKL or PFKM or C21orf2 | -
HMR_4301 | fructose-6-phosphate + UTP → fructose-1,6-bisphosphate + UDP | system | 2.7.1.11 | PFKP or PFKL or PFKM or C21orf2 | -
HMR_4381 | fructose-6-phosphate ⇌ glucose-6-phosphate | system | 5.3.1.9 | GPI | -
HMR_4396 | glucose-1-phosphate ⇌ glucose-6-phosphate | system | 5.4.2.2, 5.4.2.5, 5.4.2.6, 5.2.2.2 | PGM1 or PGM5 or PGM2 | -
HMR_4521 | glucose-6-phosphate + H2O → glucose + phosphate | system | 3.1.3.9 | G6PC or G6PC3 or G6PC2 | -
HMR_4394 | ATP + glucose → ADP + glucose-6-phosphate | system | 2.7.1.1, 2.7.1.2, 2.7.1.147 | GCK or HKDC1 or HK1 or ADPGK or HK2 or HK3 | -
Alpha-D-Glucose 6-Phosphate Ketol-Isomerase | beta-D-glucose-6-phosphate ⇌ glucose-6-phosphate | system | 5.3.1.9 | GPI | -
HMR_7745 | beta-D-glucose ⇌ glucose | system | 5.1.3.3 | GALM | -
HMR_8652 | carbamoyl-phosphate + glucose → CO2 + glucose-6-phosphate + ammonium | system | 3.1.3.9 | G6PC or G6PC3 or G6PC2 | -
Beta-D-Glucose 6-Phosphate Ketol-Isomerase | beta-D-glucose-6-phosphate ⇌ fructose-6-phosphate | system | 5.3.1.9 | GPI | -
HMR_4391 | DHAP ⇌ GAP | system | 5.3.1.1 | TPI1 or ENSG00000230359 | -
HMR_7746 | ATP + beta-D-glucose → ADP + beta-D-glucose-6-phosphate | system | 2.7.1.1, 2.7.1.2 | GCK or HKDC1 or HK1 or HK2 or HK3 | -
HMR_7747 | ADP + beta-D-glucose → AMP + beta-D-glucose-6-phosphate | system | 2.7.1.147 | ADPGK | -
HMR_8360 | ethanol + H2O2 → acetaldehyde + 2 H2O | system | 1.11.1.6 | CAT | -
HMR_8757 | ethanol + H+ + NADPH + oxygen → acetaldehyde + 2 H2O + NADP+ | system | - | CYP2E1 | -

Subsystem: Glycolysis / Gluconeogenesis